GCA_001729785.1 (dienerlab/2026_strain_course): odd iso-branched-chain fatty acid biosynthesis
Organism: an organism or community that the file does not name
89 reactions and 18 genes.

1. L-Leucine:2-oxoglutarate aminotransferase (rxn00806_c0), EC 2.6.1.6, 2.6.1.42
   2-Oxoglutarate + L-Leucine ⇌ L-Glutamate + 4MOP  (cytosol)
   Genes: CP017183_1_1460 or CP017183_1_300 or CP017183_1_4165
   KEGG R01090; MetaNetX MNXR96229

2. L-Valine:2-oxoglutarate aminotransferase (rxn00903_c0), EC 2.6.1.6, 2.6.1.42
   2-Oxoglutarate + L-Valine ⇌ L-Glutamate + 3-Methyl-2-oxobutanoate  (cytosol)
   Genes: CP017183_1_1460 or CP017183_1_300 or CP017183_1_4165
   KEGG R01214; MetaNetX MNXR96230

3. L-Isoleucine:2-oxoglutarate aminotransferase (rxn01575_c0), EC 2.6.1.6, 2.6.1.42
   2-Oxoglutarate + L-Isoleucine ⇌ L-Glutamate + 3MOP  (cytosol)
   Genes: CP017183_1_1460 or CP017183_1_300 or CP017183_1_4165
   KEGG R02199; MetaNetX MNXR96228

4. (S)-3-methyl-2-oxopentanoate:NAD+ 2-oxidoreductase (CoA-methylbutanoylating) (rxn02269_c0), EC 1.2.1.25
   NAD + CoA + 3MOP → CO2 + NADH + 2-Methylbutyryl-CoA  (cytosol)
   Genes: CP017183_1_1239
   MetaNetX MNXR102174

5. 3-methyl-2-oxobutanoate:NAD+ oxidoreductase (CoA-mehtylpropanoylating) (rxn00899_c0), EC 1.2.1.25
   NAD + CoA + 3-Methyl-2-oxobutanoate → CO2 + NADH + Isobutyryl-CoA  (cytosol)
   Genes: CP017183_1_1239
   KEGG R01210; MetaNetX MNXR102173

6. 4-methyl-2-oxopentanoate:NAD+ oxidoreductase (CoA-mehtylpropanoylating) (rxn01207_c0), EC 1.2.1.25
   NAD + CoA + 4MOP → CO2 + NADH + Isovaleryl-CoA  (cytosol)
   Genes: CP017183_1_1239
   KEGG R01651; MetaNetX MNXR102172

7. Dodecanoyl-[acyl-carrier protein]:malonyl-CoA C-acyltransferase(decarboxylating, oxoacyl- and enoyl-reducing) (rxn05324_c0), EC 1.3.1.9
   H+ + NADH + (2E)-Dodecenoyl-[acp] → NAD + Dodecanoyl-ACP  (cytosol)
   Genes: CP017183_1_2371 or CP017183_1_2543
   KEGG R04724; MetaNetX MNXR109080

8. dodecanoyl-[acyl-carrier-protein]:malonyl-[acyl-carrier-protein] C-acyltransferase (decarboxylating) (rxn05345_c0), EC 2.3.1.179, 2.3.1.41
   H+ + Dodecanoyl-ACP + Malonyl-acyl-carrierprotein- → CO2 + 3-oxotetradecanoyl-acp + ACP  (cytosol)
   Genes: CP017183_1_1584 or CP017183_1_1588 or CP017183_1_2543 or CP017183_1_3008 or CP017183_1_4069 or CP017183_1_836
   KEGG R04726; MetaNetX MNXR109082

9. (3R)-3-Hydroxytetradecanoyl-[acyl-carrier-protein]:NADP+ oxidoreductase (rxn05342_c0), EC 1.1.1.100
   NADP + HMA ⇌ H+ + NADPH + 3-oxotetradecanoyl-acp  (cytosol)
   Genes: CP017183_1_1586 or CP017183_1_2543 or CP017183_1_4068
   KEGG R04566; MetaNetX MNXR94944

10. Dodecanoyl-[acyl-carrier-protein] hydrolase (rxn06556_c0), EC 3.1.2.14
   H2O + Dodecanoyl-ACP → H+ + ACP + ddca  (cytosol)
   Genes: CP017183_1_1009 or CP017183_1_1018 or CP017183_1_4046
   KEGG R04014; MetaNetX MNXR108591

11. (3R)-3-Hydroxybutanoyl-[acyl-carrier-protein] hydro-lyase (rxn05329_c0), EC 4.2.1.59
   (R)-3-Hydroxybutanoyl-[acyl-carrier protein] → H2O + But-2-enoyl-[acyl-carrier protein]  (cytosol)
   Genes: CP017183_1_1478 or CP017183_1_792
   KEGG R04428; MetaNetX MNXR94886

12. Butyryl-[acyl-carrier protein]:malonyl-CoA C-acyltransferase(decarboxylating, oxoacyl- and enoyl-reducing) (rxn05322_c0), EC 1.3.1.9
   H+ + NADH + But-2-enoyl-[acyl-carrier protein] → NAD + Butyryl-ACP  (cytosol)
   Genes: CP017183_1_2371 or CP017183_1_2543
   KEGG R04429; MetaNetX MNXR108883

13. butyryl-[acyl-carrier protein]:malonyl-[acyl-carrier-protein] C-acyltransferase (decarboxylating) (rxn05346_c0), EC 2.3.1.179, 2.3.1.41
   H+ + Butyryl-ACP + Malonyl-acyl-carrierprotein- → CO2 + 3-Oxohexanoyl-[acp] + ACP  (cytosol)
   Genes: CP017183_1_1584 or CP017183_1_1588 or CP017183_1_2543 or CP017183_1_3008 or CP017183_1_4069 or CP017183_1_836
   KEGG R04952; MetaNetX MNXR109245

14. (3R)-3-Hydroxyhexanoyl-[acyl-carrier-protein]:NADP+ oxidoreductase (rxn05337_c0), EC 1.1.1.100
   NADP + D-3-Hydroxyhexanoyl-[acp] ⇌ H+ + NADPH + 3-Oxohexanoyl-[acp]  (cytosol)
   Genes: CP017183_1_1586 or CP017183_1_2543 or CP017183_1_4068
   KEGG R04953; MetaNetX MNXR94952

15. Butyryl-[acyl-carrier protein]:malonyl-CoA C-acyltransferase(decarboxylating, oxoacyl- and enoyl-reducing and thioester-hydrolysing) (rxn05353_c0), EC 1.3.1.10, 1.3.1.104, 1.3.1.39
   H+ + NADPH + But-2-enoyl-[acyl-carrier protein] → NADP + Butyryl-ACP  (cytosol)
   Genes: CP017183_1_2371
   KEGG R04430; MetaNetX MNXR108884

16. 3-hydroxyacyl-[acyl-carrier-protein] dehydratase (n-C4:0) (rxn07981_c0), EC 4.2.1.59
   (R)-3-Hydroxyacyl-[acyl-carrier protein] ⇌ H2O + But-2-enoyl-[acyl-carrier protein]  (cytosol)
   Genes: CP017183_1_1478 or CP017183_1_792

17. (3R)-3-Hydroxybutanoyl-[acyl-carrier-protein] hydro-lyase (rxn05330_c0), EC 4.2.1.59
   D-3-Hydroxyhexanoyl-[acp] ⇌ H2O + (2E)-Hexenoyl-[acp]  (cytosol)
   Genes: CP017183_1_1478 or CP017183_1_2543 or CP017183_1_792
   KEGG R04954; MetaNetX MNXR94887

18. Hexanoyl-[acyl-carrier protein]:malonyl-CoA C-acyltransferase(decarboxylating, oxoacyl- and enoyl-reducing) (rxn05326_c0), EC 1.3.1.9
   H+ + NADH + (2E)-Hexenoyl-[acp] → NAD + Hexanoyl-ACP  (cytosol)
   Genes: CP017183_1_2371 or CP017183_1_2543
   KEGG R04955; MetaNetX MNXR109246

19. hexanoyl-[acyl-carrier protein]:malonyl-[acyl-carrier-protein] C-acyltransferase (decarboxylating) (rxn05350_c0), EC 2.3.1.179, 2.3.1.41
   H+ + Hexanoyl-ACP + Malonyl-acyl-carrierprotein- → CO2 + 3-oxooctanoyl-acp + ACP  (cytosol)
   Genes: CP017183_1_1584 or CP017183_1_1588 or CP017183_1_2543 or CP017183_1_3008 or CP017183_1_4069 or CP017183_1_836
   KEGG R04957; MetaNetX MNXR109248

20. (3R)-3-Hydroxyoctanoyl-[acyl-carrier-protein]:NADP+ oxidoreductase (rxn05341_c0), EC 1.1.1.100
   NADP + (R)-3-Hydroxyoctanoyl-[acyl-carrier protein] ⇌ H+ + NADPH + 3-oxooctanoyl-acp  (cytosol)
   Genes: CP017183_1_1586 or CP017183_1_2543 or CP017183_1_4068
   KEGG R04536; MetaNetX MNXR94953

21. Hexanoyl-[acyl-carrier protein]:oxoacyl- and enoyl-reducing and thioester-hydrolysing) (rxn05357_c0), EC 1.3.1.10, 1.3.1.104, 1.3.1.39
   H+ + NADPH + (2E)-Hexenoyl-[acp] → NADP + Hexanoyl-ACP  (cytosol)
   Genes: CP017183_1_2371 or CP017183_1_2543
   KEGG R04956; MetaNetX MNXR109247

22. (3R)-3-Hydroxypalmitoyl-[acyl-carrier-protein] hydro-lyase (rxn05332_c0), EC 4.2.1.59
   R-3-hydroxypalmitoyl-acyl-carrierprotein- ⇌ H2O + (2E)-Hexadecenoyl-[acp]  (cytosol)
   Genes: CP017183_1_1478 or CP017183_1_2543 or CP017183_1_792
   KEGG R04544; MetaNetX MNXR94881

23. Hexadecanoyl-[acyl-carrier protein]:malonyl-CoA C-acyltransferase(decarboxylating, oxoacyl- and enoyl-reducing) (rxn05328_c0), EC 1.3.1.9
   H+ + NADH + (2E)-Hexadecenoyl-[acp] → NAD + hexadecanoyl-acp  (cytosol)
   Genes: CP017183_1_2371 or CP017183_1_2543
   KEGG R04969; MetaNetX MNXR109258

24. Hexadecanoyl-[acyl-carrier protein:malonyl-CoA C-acyltransferase(decarboxylating, oxoacyl- and enoyl-reducing and thioester-hydrolysing) (rxn05354_c0), EC 1.3.1.10, 1.3.1.104, 1.3.1.39
   H+ + NADPH + (2E)-Hexadecenoyl-[acp] → NADP + hexadecanoyl-acp  (cytosol)
   Genes: CP017183_1_2371 or CP017183_1_2543
   KEGG R04970; MetaNetX MNXR109259

25. trans hexadecenoyl-[acp] reductase (rxn08392_c0), EC 1.3.1.9
   H+ + NADH + (2E)-Hexadecenoyl-[acp] → NAD + Palmitoyl-ACP  (cytosol)
   Genes: CP017183_1_2371

26. trans hexadecenoyl-[acp] reductase (NADPH, B-specific) (rxn08393_c0), EC 1.3.1.10, 1.3.1.104, 1.3.1.39
   H+ + NADPH + (2E)-Hexadecenoyl-[acp] ⇌ NADP + Palmitoyl-ACP  (cytosol)
   Genes: CP017183_1_2371

27. (3R)-3-Hydroxybutanoyl-[acyl-carrier-protein] hydro-lyase (rxn05334_c0), EC 4.2.1.59
   (R)-3-Hydroxyoctanoyl-[acyl-carrier protein] → H2O + (2E)-Octenoyl-[acp]  (cytosol)
   Genes: CP017183_1_1478 or CP017183_1_2543 or CP017183_1_792
   KEGG R04537; MetaNetX MNXR94888

28. Octanoyl-[acyl-carrier protein]:malonyl-CoA C-acyltransferase(decarboxylating, oxoacyl- and enoyl-reducing) (rxn05325_c0), EC 1.3.1.9
   H+ + NADH + (2E)-Octenoyl-[acp] → NAD + Octanoyl-ACP  (cytosol)
   Genes: CP017183_1_2371 or CP017183_1_2543
   KEGG R04958; MetaNetX MNXR109249

29. Octanoyl-[acyl-carrier protein]:malonyl-[acyl-carrier-protein] C-acyltransferase (decarboxylating) (rxn05343_c0), EC 2.3.1.179, 2.3.1.41
   H+ + Octanoyl-ACP + Malonyl-acyl-carrierprotein- → CO2 + 3-oxodecanoyl-acp + ACP  (cytosol)
   Genes: CP017183_1_1584 or CP017183_1_1588 or CP017183_1_2543 or CP017183_1_3008 or CP017183_1_4069 or CP017183_1_836
   KEGG R04960; MetaNetX MNXR109251

30. (3R)-3-Hydroxydecanoyl-[acyl-carrier-protein]:NADP+ oxidoreductase (rxn05338_c0), EC 1.1.1.100
   H+ + NADPH + 3-oxodecanoyl-acp → NADP + (R)-3-Hydroxydecanoyl-[acyl-carrier protein]  (cytosol)
   Genes: CP017183_1_1586 or CP017183_1_2543 or CP017183_1_4068
   KEGG R04534; MetaNetX MNXR94941

31. (3R)-3-Hydroxybutanoyl-[acyl-carrier-protein] hydro-lyase (rxn05333_c0), EC 4.2.1.59
   (R)-3-Hydroxydecanoyl-[acyl-carrier protein] ⇌ H2O + (2E)-Decenoyl-[acp]  (cytosol)
   Genes: CP017183_1_1478 or CP017183_1_2543 or CP017183_1_792
   KEGG R04535; MetaNetX MNXR94876

32. Decanoyl-[acyl-carrier protein]:malonyl-CoA C-acyltransferase(decarboxylating, oxoacyl- and enoyl-reducing) (rxn05327_c0), EC 1.3.1.9
   H+ + NADH + (2E)-Decenoyl-[acp] → NAD + Decanoyl-ACP  (cytosol)
   Genes: CP017183_1_2371 or CP017183_1_2543
   KEGG R04961; MetaNetX MNXR109252

33. Decanoyl-[acyl-carrier protein]:malonyl-[acyl-carrier-protein] C-acyltransferase (decarboxylating) (rxn05348_c0), EC 2.3.1.179, 2.3.1.41
   H+ + Decanoyl-ACP + Malonyl-acyl-carrierprotein- → CO2 + 3-oxododecanoyl-acp + ACP  (cytosol)
   Genes: CP017183_1_1584 or CP017183_1_1588 or CP017183_1_2543 or CP017183_1_3008 or CP017183_1_4069 or CP017183_1_836
   KEGG R04963; MetaNetX MNXR109254

34. (3R)-3-Hydroxydodecanoyl-[acyl-carrier-protein]:NADP+ oxidoreductase (rxn05340_c0), EC 1.1.1.100
   NADP + D-3-Hydroxydodecanoyl-[acp] ⇌ H+ + NADPH + 3-oxododecanoyl-acp  (cytosol)
   Genes: CP017183_1_1586 or CP017183_1_2543 or CP017183_1_4068
   KEGG R04964; MetaNetX MNXR94942

35. fatty-acyl-ACP hydrolase (rxn08433_c0), EC 3.1.2.14
   H2O + Decanoyl-ACP → H+ + ACP + Decanoate  (cytosol)
   Genes: CP017183_1_1018
   KEGG R08158; MetaNetX MNXR111735

36. Decanoyl-[acyl-carrier protein]:malonyl-CoA C-acyltransferase(decarboxylating, oxoacyl- and enoyl-reducing and thioester-hydrolysing) (rxn05356_c0), EC 1.3.1.10, 1.3.1.104, 1.3.1.39
   H+ + NADPH + (2E)-Decenoyl-[acp] → NADP + Decanoyl-ACP  (cytosol)
   Genes: CP017183_1_2371 or CP017183_1_2543
   KEGG R04962; MetaNetX MNXR109253

37. fatty-acyl-ACP hydrolase (rxn08438_c0), EC 3.1.2.14
   H2O + Octanoyl-ACP → H+ + ACP + octanoate  (cytosol)
   Genes: CP017183_1_1018
   KEGG R08157; MetaNetX MNXR111734

38. Octanoyl-[acyl-carrier protein]:malonyl-CoA C-acyltransferase(decarboxylating, oxoacyl- and enoyl-reducing and thioester-hydrolysing) (rxn05352_c0), EC 1.3.1.10, 1.3.1.104, 1.3.1.39
   H+ + NADPH + (2E)-Octenoyl-[acp] → NADP + Octanoyl-ACP  (cytosol)
   Genes: CP017183_1_2371 or CP017183_1_2543
   KEGG R04959; MetaNetX MNXR109250

39. (3R)-3-Hydroxypalmitoyl-[acyl-carrier-protein] hydro-lyase (rxn05335_c0), EC 4.2.1.59
   HMA ⇌ H2O + (2E)-Tetradecenoyl-[acp]  (cytosol)
   Genes: CP017183_1_1478 or CP017183_1_2543 or CP017183_1_792
   KEGG R04568; MetaNetX MNXR94879

40. Tetradecanoyl-[acyl-carrier protein]:malonyl-CoA C-acyltransferase(decarboxylating, oxoacyl- and enoyl-reducing) (rxn05323_c0), EC 1.3.1.9
   H+ + NADH + (2E)-Tetradecenoyl-[acp] → NAD + Myristoyl-ACP  (cytosol)
   Genes: CP017183_1_2371 or CP017183_1_2543
   KEGG R04966; MetaNetX MNXR109255

41. Tetradecanoyl-[acyl-carrier protein]:malonyl-[acyl-carrier-protein] C-acyltransferase (decarboxylating) (rxn05344_c0), EC 2.3.1.179, 2.3.1.41
   H+ + Myristoyl-ACP + Malonyl-acyl-carrierprotein- → CO2 + 3-oxohexadecanoyl-acp + ACP  (cytosol)
   Genes: CP017183_1_1584 or CP017183_1_1588 or CP017183_1_2543 or CP017183_1_3008 or CP017183_1_4069 or CP017183_1_836
   KEGG R04968; MetaNetX MNXR109257

42. (3R)-3-Hydroxypalmitoyl-[acyl-carrier-protein]:NADP+ oxidoreductase (rxn05336_c0), EC 1.1.1.100
   NADP + R-3-hydroxypalmitoyl-acyl-carrierprotein- ⇌ H+ + NADPH + 3-oxohexadecanoyl-acp  (cytosol)
   Genes: CP017183_1_1586 or CP017183_1_2543 or CP017183_1_4068
   KEGG R04543; MetaNetX MNXR94946

43. fatty-acyl-ACP hydrolase (rxn08434_c0), EC 3.1.2.14
   H2O + Myristoyl-ACP → H+ + ACP + Myristic acid  (cytosol)
   Genes: CP017183_1_1018
   KEGG R08159; MetaNetX MNXR111736

44. Tetradecanoyl-[acyl-carrier protein]:malonyl-CoA C-acyltransferase(decarboxylating, oxoacyl- and enoyl-reducing and thioester-hydrolysing) (rxn05351_c0), EC 1.3.1.10, 1.3.1.104, 1.3.1.39
   H+ + NADPH + (2E)-Tetradecenoyl-[acp] → NADP + Myristoyl-ACP  (cytosol)
   Genes: CP017183_1_2371 or CP017183_1_2543
   KEGG R04967; MetaNetX MNXR109256

45. (3R)-3-Hydroxybutanoyl-[acyl-carrier protein]:NADP+ oxidoreductase (rxn05339_c0), EC 1.1.1.100
   NADP + (R)-3-Hydroxybutanoyl-[acyl-carrier protein] ⇌ H+ + NADPH + Acetoacetyl-ACP  (cytosol)
   Genes: CP017183_1_1586 or CP017183_1_2543 or CP017183_1_4068
   KEGG R04533; MetaNetX MNXR94951

46. Acyl-[acyl-carrier-protein]:malonyl-[acyl-carrier-protein] C-acyltransferase (decarboxylating) (rxn05347_c0), EC 2.3.1.179, 2.3.1.41
   H+ + Malonyl-acyl-carrierprotein- + Acetyl-ACP → CO2 + Acetoacetyl-ACP + ACP  (cytosol)
   Genes: CP017183_1_1584 or CP017183_1_1588 or CP017183_1_2543 or CP017183_1_3008 or CP017183_1_4069 or CP017183_1_836
   KEGG R04355; MetaNetX MNXR100912

47. Dodecanoyl-[acyl-carrier protein]: malonyl-CoA C-acyltransferase(decarboxylating, oxoacyl- and enoyl-reducing and thioester-hydrolysing) (rxn05355_c0), EC 1.3.1.10, 1.3.1.104, 1.3.1.39
   H+ + NADPH + (2E)-Dodecenoyl-[acp] → NADP + Dodecanoyl-ACP  (cytosol)
   Genes: CP017183_1_2371 or CP017183_1_2543
   KEGG R04725; MetaNetX MNXR109081

48. 4-methyl-3-oxo-hexanoyl-ACP:NADP+ oxidoreductase (rxn05360_c0), EC 1.1.1.100
   H+ + NADPH + 4-methyl-3-oxo-hexanoyl-ACP ⇌ NADP + 4-methyl-3-hydroxy-hexanoyl-ACP  (cytosol)
   Genes: CP017183_1_1586 or CP017183_1_4068

49. 6-methyl-3-oxo-octanoyl-ACP:NADP+ oxidoreductase (rxn05364_c0), EC 1.1.1.100
   H+ + NADPH + 6-methyl-3-oxo-octanoyl-ACP ⇌ NADP + 6-methyl-3-hydroxy-octanoyl-ACP  (cytosol)
   Genes: CP017183_1_1586 or CP017183_1_4068

50. 8-methyl-3-oxo-decanoyl-ACP:NADP+ oxidoreductase (rxn05368_c0), EC 1.1.1.100
   H+ + NADPH + 8-methyl-3-oxo-decanoyl-ACP ⇌ NADP + 8-methyl-3-hydroxy-decanoyl-ACP  (cytosol)
   Genes: CP017183_1_1586 or CP017183_1_4068

51. 10-methyl-3-oxo-dodecanoyl-ACP:NADP+ oxidoreductase (rxn05372_c0), EC 1.1.1.100
   H+ + NADPH + 10-methyl-3-oxo-dodecanoyl-ACP ⇌ NADP + 10-methyl-3-hydroxy-dodecanoyl-ACP  (cytosol)
   Genes: CP017183_1_1586 or CP017183_1_4068

52. 12-methyl-3-oxo-tetra-decanoyl-ACP:NADP+ oxidoreductase (rxn05376_c0), EC 1.1.1.100
   H+ + NADPH + 12-methyl-3-oxo-tetra-decanoyl-ACP ⇌ NADP + 12-methyl-3-hydroxy-tetra-decanoyl-ACP  (cytosol)
   Genes: CP017183_1_1586 or CP017183_1_4068

53. 14-methyl-3-oxo-hexa-decanoyl-ACP:NADP+ oxidoreductase (rxn05380_c0), EC 1.1.1.100
   H+ + NADPH + 14-methyl-3-oxo-hexa-decanoyl-ACP ⇌ NADP + 14-methyl-3-hydroxy-hexa-decanoyl-ACP  (cytosol)
   Genes: CP017183_1_1586 or CP017183_1_4068

54. 5-methyl-3-oxo-hexanoyl-ACP:NADP+ oxidoreductase (rxn05385_c0), EC 1.1.1.100
   H+ + NADPH + 5-methyl-3-oxo-hexanoyl-ACP ⇌ NADP + 5-methyl-3-hydroxy-hexanoyl-ACP  (cytosol)
   Genes: CP017183_1_1586 or CP017183_1_4068

55. 7-methyl-3-oxo-octanoyl-ACP:NADP+ oxidoreductase (rxn05389_c0), EC 1.1.1.100
   H+ + NADPH + 7-methyl-3-oxo-octanoyl-ACP ⇌ NADP + 7-methyl-3-hydroxy-octanoyl-ACP  (cytosol)
   Genes: CP017183_1_1586 or CP017183_1_4068

56. 9-methyl-3-oxo-decanoyl-ACP:NADP+ oxidoreductase (rxn05393_c0), EC 1.1.1.100
   H+ + NADPH + 9-methyl-3-oxo-decanoyl-ACP ⇌ NADP + 9-methyl-3-hydroxy-decanoyl-ACP  (cytosol)
   Genes: CP017183_1_1586 or CP017183_1_4068

57. 11-methyl-3-oxo-dodecanoyl-ACP:NADP+ oxidoreductase (rxn05397_c0), EC 1.1.1.100
   H+ + NADPH + 11-methyl-3-oxo-dodecanoyl-ACP ⇌ NADP + 11-methyl-3-hydroxy-dodecanoyl-ACP  (cytosol)
   Genes: CP017183_1_1586 or CP017183_1_4068

58. 13-methyl-3-oxo-tetra-decanoyl-ACP:NADP+ oxidoreductase (rxn05401_c0), EC 1.1.1.100
   H+ + NADPH + 13-methyl-3-oxo-tetra-decanoyl-ACP ⇌ NADP + 13-methyl-3-hydroxy-tetra-decanoyl-ACP  (cytosol)
   Genes: CP017183_1_1586 or CP017183_1_4068

59. 15-methyl-3-oxo-hexa-decanoyl-ACP:NADP+ oxidoreductase (rxn05405_c0), EC 1.1.1.100
   H+ + NADPH + 15-methyl-3-oxo-hexa-decanoyl-ACP ⇌ NADP + 15-methyl-3-hydroxy-hexa-decanoyl-ACP  (cytosol)
   Genes: CP017183_1_1586 or CP017183_1_4068

60. 4-methyl-3-oxo-pentanoyl-ACP:NADP+ oxidoreductase (rxn05410_c0), EC 1.1.1.100
   H+ + NADPH + 4-methyl-3-oxo-pentanoyl-ACP ⇌ NADP + 4-methyl-3-hydroxy-pentanoyl-ACP  (cytosol)
   Genes: CP017183_1_1586 or CP017183_1_4068

61. 6-methyl-3-oxo-heptanoyl-ACP:NADP+ oxidoreductase (rxn05414_c0), EC 1.1.1.100
   H+ + NADPH + 6-methyl-3-oxo-heptanoyl-ACP ⇌ NADP + 6-methyl-3-hydroxy-heptanoyl-ACP  (cytosol)
   Genes: CP017183_1_1586 or CP017183_1_4068

62. 8-methyl-3-oxo-nonanoyl-ACP:NADP+ oxidoreductase (rxn05418_c0), EC 1.1.1.100
   H+ + NADPH + 8-methyl-3-oxo-nonanoyl-ACP ⇌ NADP + 8-methyl-3-hydroxy-nonanoyl-ACP  (cytosol)
   Genes: CP017183_1_1586 or CP017183_1_4068

63. 10-methyl-3-oxo-undecanoyl-ACP:NADP+ oxidoreductase (rxn05422_c0), EC 1.1.1.100
   H+ + NADPH + 10-methyl-3-oxo-undecanoyl-ACP ⇌ NADP + 10-methyl-3-hydroxy-undecanoyl-ACP  (cytosol)
   Genes: CP017183_1_1586 or CP017183_1_4068

64. 12-methyl-3-oxo-tridecanoyl-ACP:NADP+ oxidoreductase (rxn05426_c0), EC 1.1.1.100
   H+ + NADPH + 12-methyl-3-oxo-tridecanoyl-ACP ⇌ NADP + 12-methyl-3-hydroxy-tridecanoyl-ACP  (cytosol)
   Genes: CP017183_1_1586 or CP017183_1_4068

65. 14-methyl-3-oxo-pentadecanoyl-ACP:NADP+ oxidoreductase (rxn05430_c0), EC 1.1.1.100
   H+ + NADPH + 14-methyl-3-oxo-pentadecanoyl-ACP ⇌ NADP + 14-methyl-3-hydroxy-pentadecanoyl-ACP  (cytosol)
   Genes: CP017183_1_1586 or CP017183_1_4068

66. 3-Hydroxyoctodecanoyl-ACP:NADP+ oxidoreductase (rxn05461_c0), EC 1.1.1.100
   H+ + NADPH + 3-Oxooctodecanoyl-ACP ⇌ NADP + 3-Hydroxyoctodecanoyl-ACP  (cytosol)
   Genes: CP017183_1_1586 or CP017183_1_4068

67. acyl-[acyl-carrier-protein]:NAD+ oxidoreductase (rxn05994_c0), EC 1.3.1.9
   H+ + NADH + trans-2,3-Dehydroacyl-[acyl-carrier protein] → NAD + Acyl-[acyl-carrier protein]  (cytosol)
   Genes: CP017183_1_2371
   KEGG R01403; MetaNetX MNXR106970

68. Acyl-[acyl-carrier protein]:NADP+ oxidoreductase (A-specific) (rxn05995_c0), EC 1.3.1.10, 1.3.1.104, 1.3.1.39
   H+ + NADPH + trans-2,3-Dehydroacyl-[acyl-carrier protein] → NADP + Acyl-[acyl-carrier protein]  (cytosol)
   Genes: CP017183_1_2371
   KEGG R01404; MetaNetX MNXR106971

69. (3R)-3-Hydroxypalmitoyl-[acyl-carrier protein] hydro-lyase (rxn06698_c0), EC 4.2.1.59
   R-3-hydroxypalmitoyl-acyl-carrierprotein- ⇌ H2O + 2-Hexadecenoyl-[acyl-carrier protein]  (cytosol)
   Genes: CP017183_1_1478 or CP017183_1_792

70. rxn07579 (rxn07579_c0), EC 1.3.1.9
   H+ + NADH + (2E)-Octadecenoyl-[acp] → NAD + Stearoyl-[acyl-carrier protein]  (cytosol)
   Genes: CP017183_1_2371
   KEGG R07765; MetaNetX MNXR111353

71. 3-oxoacyl-[acyl-carrier-protein] reductase (n-C12:1) (rxn07987_c0), EC 1.1.1.100
   H+ + NADPH + 3-oxo-cis-dodec-5-enoyl-[acyl-carrier protein] ⇌ NADP + (R)-3-hydroxy-cis-dodec-5-enoyl-[acyl-carrier protein]  (cytosol)
   Genes: CP017183_1_1586 or CP017183_1_4068

72. 3-hydroxyacyl-[acyl-carrier-protein] dehydratase (n-C12:1) (rxn07976_c0), EC 4.2.1.59
   (R)-3-hydroxy-cis-dodec-5-enoyl-[acyl-carrier protein] → H2O + trans-3-cis-5-dodecenoyl-[acyl-carrier protein]  (cytosol)
   Genes: CP017183_1_1478 or CP017183_1_792

73. enoyl-[acyl-carrier-protein] reductase (NADH) (n-C12:1) (rxn08386_c0), EC 1.3.1.9
   H+ + NADH + trans-3-cis-5-dodecenoyl-[acyl-carrier protein] ⇌ NAD + cis-dodec-5-enoyl-[acyl-carrier protein]  (cytosol)
   Genes: CP017183_1_2371

74. enoyl-[acyl-carrier-protein] reductase (NADPH) (n-C12:1) (rxn08387_c0), EC 1.3.1.10, 1.3.1.104, 1.3.1.39
   H+ + NADPH + trans-3-cis-5-dodecenoyl-[acyl-carrier protein] ⇌ NADP + cis-dodec-5-enoyl-[acyl-carrier protein]  (cytosol)
   Genes: CP017183_1_2371

75. 3-oxoacyl-[acyl-carrier-protein] reductase (n-C14:1) (rxn07989_c0), EC 1.1.1.100
   H+ + NADPH + 3-oxo-cis-myristol-7-eoyl-[acyl-carrier protein] ⇌ NADP + (R)-3-hydroxy-cis-myristol-7-eoyl-[acyl-carrier protein]  (cytosol)
   Genes: CP017183_1_1586 or CP017183_1_4068

76. 3-hydroxyacyl-[acyl-carrier-protein] dehydratase (n-C14:1) (rxn07977_c0), EC 4.2.1.59
   (R)-3-hydroxy-cis-myristol-7-eoyl-[acyl-carrier protein] → H2O + trans-3-cis-7-myristoleoyl-[acyl-carrier protein]  (cytosol)
   Genes: CP017183_1_1478 or CP017183_1_792

77. enoyl-[acyl-carrier-protein] reductase (NADH) (n-C14:1) (rxn08390_c0), EC 1.3.1.9
   H+ + NADH + trans-3-cis-7-myristoleoyl-[acyl-carrier protein] ⇌ NAD + Tetradecenoyl-ACP  (cytosol)
   Genes: CP017183_1_2371

78. enoyl-[acyl-carrier-protein] reductase (NADPH) (n-C14:1) (rxn08391_c0), EC 1.3.1.10, 1.3.1.104, 1.3.1.39
   H+ + NADPH + trans-3-cis-7-myristoleoyl-[acyl-carrier protein] ⇌ NADP + Tetradecenoyl-ACP  (cytosol)
   Genes: CP017183_1_2371

79. 3-oxoacyl-[acyl-carrier-protein] reductase (n-C16:1) (rxn07991_c0), EC 1.1.1.100
   H+ + NADPH + 3-oxo-cis-palm-9-eoyl-[acyl-carrier protein] ⇌ NADP + (R)-3-hydroxy-cis-palm-9-eoyl-[acyl-carrier protein]  (cytosol)
   Genes: CP017183_1_1586 or CP017183_1_4068

80. 3-hydroxyacyl-[acyl-carrier-protein] dehydratase (n-C16:1) (rxn07978_c0), EC 4.2.1.59
   (R)-3-hydroxy-cis-palm-9-eoyl-[acyl-carrier protein] → H2O + trans-3-cis-9-palmitoleoyl-[acyl-carrier protein]  (cytosol)
   Genes: CP017183_1_1478 or CP017183_1_792

81. enoyl-[acyl-carrier-protein] reductase (NADH) (n-C16:1) (rxn08394_c0), EC 1.3.1.9
   H+ + NADH + trans-3-cis-9-palmitoleoyl-[acyl-carrier protein] ⇌ NAD + Hexadecenoyl-ACP  (cytosol)
   Genes: CP017183_1_2371

82. enoyl-[acyl-carrier-protein] reductase (NADPH) (n-C16:1) (rxn08395_c0), EC 1.3.1.10, 1.3.1.104, 1.3.1.39
   H+ + NADPH + trans-3-cis-9-palmitoleoyl-[acyl-carrier protein] ⇌ NADP + Hexadecenoyl-ACP  (cytosol)
   Genes: CP017183_1_2371

83. 3-oxoacyl-[acyl-carrier-protein] reductase (n-C18:0) (rxn07992_c0), EC 1.1.1.100
   H+ + NADPH + 3-Oxooctadecanoyl-[acyl-carrier protein] ⇌ NADP + R-3-Hydroxyoctadecanoyl-acyl-carrierprotein-  (cytosol)
   Genes: CP017183_1_1586 or CP017183_1_4068

84. 3-hydroxyacyl-[acyl-carrier-protein] dehydratase (n-C18:0) (rxn07979_c0), EC 4.2.1.59
   R-3-Hydroxyoctadecanoyl-acyl-carrierprotein- → H2O + trans-octadec-2-enoyl-[acyl-carrier protein]  (cytosol)
   Genes: CP017183_1_1478 or CP017183_1_792
   KEGG R07764; MetaNetX MNXR94883

85. 3-oxoacyl-[acyl-carrier-protein] reductase (n-C18:1) (rxn07993_c0), EC 1.1.1.100
   H+ + NADPH + 3-oxo-cis-vacc-11-enoyl-[acyl-carrier protein] ⇌ NADP + (R)-3-hydroxy-cis-vacc-11-enoyl-[acyl-carrier protein]  (cytosol)
   Genes: CP017183_1_1586 or CP017183_1_4068

86. 3-hydroxyacyl-[acyl-carrier-protein] dehydratase (n-C18:1) (rxn07980_c0), EC 4.2.1.59
   (R)-3-hydroxy-cis-vacc-11-enoyl-[acyl-carrier protein] → H2O + trans-3-cis-11-vacceoyl-[acyl-carrier protein]  (cytosol)
   Genes: CP017183_1_1478 or CP017183_1_792

87. enoyl-[acyl-carrier-protein] reductase (NADH) (n-C18:1) (rxn08398_c0), EC 1.3.1.9
   H+ + NADH + trans-3-cis-11-vacceoyl-[acyl-carrier protein] ⇌ NAD + Octadecenoyl-ACP  (cytosol)
   Genes: CP017183_1_2371

88. enoyl-[acyl-carrier-protein] reductase (NADPH) (n-C18:1) (rxn08399_c0), EC 1.3.1.10, 1.3.1.104, 1.3.1.39
   H+ + NADPH + trans-3-cis-11-vacceoyl-[acyl-carrier protein] ⇌ NADP + Octadecenoyl-ACP  (cytosol)
   Genes: CP017183_1_2371

89. fatty-acyl-ACP hydrolase (rxn09456_c0), EC 3.1.2.14
   H2O + Octadecanoyl-ACP → H+ + ACP + ocdca  (cytosol)
   Genes: CP017183_1_1018

Genes: CP017183_1_1460, CP017183_1_300, CP017183_1_4165, CP017183_1_1239, CP017183_1_2371, CP017183_1_2543, CP017183_1_1478, CP017183_1_792, CP017183_1_1586, CP017183_1_4068, CP017183_1_1584, CP017183_1_1588, CP017183_1_3008, CP017183_1_4069, CP017183_1_836, CP017183_1_1009, CP017183_1_1018, CP017183_1_4046